# DNA replication - Escherichia coli O150:H5 SE15 (commensal)
KEGG pathway ese03030
Organism: Escherichia coli O150:H5 SE15 (commensal) (Prokaryotes > Bacteria > Enterobacteria > Escherichia)
The steps and any description are KEGG's general ones. This genome's genes are matched to them by orthology.
Class: Genetic Information Processing > Replication and repair

Genes:
* ECSF_1700: DNA polymerase III theta subunit [K02345; EC 2.7.7.7]
* ECSF_0225: DNA polymerase III epsilon subunit [K02342; EC 2.7.7.7]
* ECSF_0199: DNA polymerase III alpha subunit [K02337; EC 2.7.7.7]
* ECSF_0430: DNA polymerase III tau and gamma subunits [K02343; EC 2.7.7.7]
* ECSF_0998: DNA polymerase III delta' subunit [K02341; EC 2.7.7.7]
* ECSF_0580: DNA polymerase III delta subunit [K02340; EC 2.7.7.7]
* ECSF_4304: DNA polymerase III psi subunit [K02344; EC 2.7.7.7]
* ECSF_4147: DNA polymerase III chi subunit [K02339; EC 2.7.7.7]
* ECSF_3545: DNA polymerase III beta subunit [K02338; EC 2.7.7.7]
* ECSF_3911: replicative DNA helicase [K02314; EC 5.6.2.3]
* ECSF_2910: DNA primase [K02316; EC 2.7.7.101]
* ECSF_P1-0149: single-stranded DNA binding protein [K03111]
* ECSF_3929: single-strand DNA-binding protein [K03111]
* ECSF_0224: ribonuclease H [K03469; EC 3.1.26.4]
* ECSF_0198: ribonuclease HII [K03470; EC 3.1.26.4]
* ECSF_3716: DNA polymerase I [K02335; EC 2.7.7.7]
* ECSF_2275: DNA ligase [K01972; EC 6.5.1.2]
* ECSF_3482: putative DNA ligase [K01972; EC 6.5.1.2]
